Nucleotides in Leishmania major strain Friedlin
Subsystem of Published model iAC560, a genome-scale metabolic model of Leishmania major strain Friedlin. It holds 1 reaction and 2 genes.
The model file names no subsystems; reactions are grouped by the subsystem or pathway that their identifiers have in BiGG, VMH, KEGG or MetaCyc, so a group may be only a fragment of its pathway.

reaction | equation | compartment | EC | gene rule | PMID
nucleoside-diphophate kinase (ATP:IDP) | ATP + dIDP + H <-> ADP + dITP | cytosol | 2.7.4.6 | LmjF35.3870 and LmjF32.2950 | -

Genes: LmjF35.3870, LmjF32.2950